1430899.3 (emmamglass/ProbioticsAndWomensHealth): beta-Alanine metabolism
Organism: Listeria fleischmannii 1991
7 reactions and 7 genes.
The model file names no subsystems; reactions are grouped by the subsystem or pathway that their identifiers have in BiGG, VMH, KEGG or MetaCyc, so a group may be only a fragment of its pathway.
Gene identifiers with a prefix, such as dex:HWD60_13890, appear to be sequence matches in KEGG and can belong to other species.

1. 3-Hydroxypropionyl-CoA hydro-lyase, EC 4.2.1.116, 4.2.1.17
   3-Hydroxypropanoyl-CoA ⇌ Acrylyl-CoA + H2O  (cytosol)
   Genes: dex:HWD60_13890

2. Propanoyl-Coa:(Acceptor) 2,3-Oxidoreductase, EC 1.3.99.3
   Acrylyl-CoA + FADH2 → FAD + Propionyl-CoA  (cytosol)
   Genes: boz:DBV39_08730

3. L-Aspartate 1-Carboxy-Lyase (Beta-Alanine-Forming), EC 4.1.1.11, 4.1.1.15
   L-Aspartate + H+ → beta-Alanine + CO2  (cytosol)
   Genes: lia:JL58_12545 or lmf:LMOf2365_1929

4. Pantoate:Beta-Alanine Ligase (Amp-Forming), EC 6.3.2.1
   Pantoate + ATP + beta-Alanine → PPi + AMP + 2 H+ + PAN  (cytosol)
   Genes: lwe:lwe1920

5. 3-aminopropanal:NAD+ oxidoreductase, EC 1.2.1.-, 1.2.1.19, 1.2.1.3
   3-Aminopropanal + H2O + NAD ⇌ NADH + 2 H+ + beta-Alanine  (cytosol)
   Genes: meku:HUW50_05340

6. 3-Oxopropanoate:NAD+ oxidoreductase (decarboxylating,, EC 1.2.1.18, 1.2.1.27
   3-Oxopropanoate + NAD + CoA ⇌ NADH + CO2 + Acetyl-CoA  (cytosol)
   Genes: lmn:LM5578_0417

7. 3-Oxopropanoate:NADP+ oxidoreductase (decarboxylating,, EC 1.2.1.18
   NADP + CoA + 3-Oxopropanoate ⇌ NADPH + CO2 + Acetyl-CoA  (cytosol)
   Genes: lmn:LM5578_0417